A KEGG organism pathway
Organism: Bacillus anthracis A16R (Prokaryotes > Bacteria > Bacilli > Bacillus)
Genes are placed on KEGG's reference pathway by orthology. The organism may not use every step.

Reaction sequence 1
(1) D-Fructose 6-phosphate => D-Glucosamine 6-phosphate. L-Glutamine + D-Fructose 6-phosphate <=> L-Glutamate + D-Glucosamine 6-phosphate (R00768, EC 2.6.1.16). Catalysed by glutamine---fructose-6-phosphate transaminase (isomerizing): A16R_01810.
(2) D-Glucosamine 6-phosphate => alpha-D-Glucosamine 1-phosphate. alpha-D-Glucosamine 1-phosphate <=> D-Glucosamine 6-phosphate (R02060, EC 5.4.2.10). Catalysed by phosphoglucosamine mutase: A16R_01800.
(3) alpha-D-Glucosamine 1-phosphate => N-Acetyl-alpha-D-glucosamine 1-phosphate. Acetyl-CoA + alpha-D-Glucosamine 1-phosphate <=> CoA + N-Acetyl-alpha-D-glucosamine 1-phosphate (R05332, EC 2.3.1.157). Catalysed by bifunctional UDP-N-acetylglucosamine pyrophosphorylase / glucosamine-1-phosphate N-acetyltransferase: A16R_00540.
(4) N-Acetyl-alpha-D-glucosamine 1-phosphate => UDP-N-acetyl-alpha-D-glucosamine. UTP + N-Acetyl-alpha-D-glucosamine 1-phosphate <=> Diphosphate + UDP-N-acetyl-alpha-D-glucosamine (R00416, EC 2.7.7.23). Catalysed by bifunctional UDP-N-acetylglucosamine pyrophosphorylase / glucosamine-1-phosphate N-acetyltransferase: A16R_00540.
(5) UDP-N-acetyl-alpha-D-glucosamine => UDP-N-acetyl-3-(1-carboxyvinyl)-D-glucosamine. Phosphoenolpyruvate + UDP-N-acetyl-alpha-D-glucosamine <=> UDP-N-acetyl-3-(1-carboxyvinyl)-D-glucosamine + Orthophosphate (R00660, EC 2.5.1.7). Catalysed by UDP-N-acetylglucosamine 1-carboxyvinyltransferase: A16R_56050, A16R_60670.
(6) UDP-N-acetyl-3-(1-carboxyvinyl)-D-glucosamine => UDP-N-acetylmuramate. UDP-N-acetylmuramate + NAD+ <=> UDP-N-acetyl-3-(1-carboxyvinyl)-D-glucosamine + NADH + H+ (R03191, EC 1.3.1.98). Catalysed by UDP-N-acetylmuramate dehydrogenase: A16R_41060, A16R_53920. Alternatively: UDP-N-acetylmuramate + NADP+ <=> UDP-N-acetyl-3-(1-carboxyvinyl)-D-glucosamine + NADPH + H+ (R03192, EC 1.3.1.98). Catalysed by UDP-N-acetylmuramate dehydrogenase: A16R_41060, A16R_53920.

Reaction sequence 2
(1) D-Glucose 1-phosphate => dTDP-glucose. dTTP + D-Glucose 1-phosphate <=> Diphosphate + dTDP-glucose (R02328, EC 2.7.7.24). Catalysed by glucose-1-phosphate thymidylyltransferase: A16R_12970.
(2) dTDP-glucose => dTDP-4-oxo-6-deoxy-D-glucose. dTDP-glucose <=> dTDP-4-oxo-6-deoxy-D-glucose + H2O (R06513, EC 4.2.1.46). Catalysed by dTDP-glucose 4,6-dehydratase: A16R_12990.
(3) dTDP-4-oxo-6-deoxy-D-glucose <=> dTDP-4-dehydro-beta-L-rhamnose (R06514, EC 5.1.3.13). Catalysed by dTDP-4-dehydrorhamnose 3,5-epimerase: A16R_12980.
(4) dTDP-4-dehydro-beta-L-rhamnose => dTDP-L-rhamnose. dTDP-L-rhamnose + NADP+ <=> dTDP-4-dehydro-beta-L-rhamnose + NADPH + H+ (R02777, EC 1.1.1.133). Catalysed by dTDP-4-dehydrorhamnose reductase: A16R_13000.

Reaction sequence 3
(1) alpha-D-Glucose => alpha-D-Glucose 6-phosphate. ATP + alpha-D-Glucose <=> ADP + alpha-D-Glucose 6-phosphate (R01786, EC 2.7.1.2). Catalysed by glucokinase: A16R_45380.
(2) alpha-D-Glucose 6-phosphate => D-Glucose 1-phosphate. D-Glucose 1-phosphate <=> alpha-D-Glucose 6-phosphate (R00959, EC 5.4.2.2). Catalysed by phosphoglucomutase: A16R_52360.
(3) D-Glucose 1-phosphate => UDP-glucose. UTP + D-Glucose 1-phosphate <=> Diphosphate + UDP-glucose (R00289, EC 2.7.7.9). Catalysed by UTP--glucose-1-phosphate uridylyltransferase: A16R_52350, A16R_61240.

Reaction sequence 4
(1) UDP-N-acetyl-alpha-D-glucosamine <=> UDP-N-acetyl-D-mannosamine (R00420, EC 5.1.3.14). Catalysed by UDP-N-acetylglucosamine 2-epimerase (non-hydrolysing): A16R_55090, A16R_55840.
(2) UDP-N-acetyl-D-mannosamine => UDP-N-acetyl-D-mannosaminouronate. UDP-N-acetyl-D-mannosamine + 2 NAD+ + H2O <=> UDP-N-acetyl-D-mannosaminouronate + 2 NADH + 2 H+ (R03317, EC 1.1.1.336). Catalysed by UDP-N-acetyl-D-mannosaminuronic acid dehydrogenase: A16R_55870.

Reaction sequence 5 (genes listed for only part of it)
(1) D-Mannose => D-Mannose 6-phosphate. Reaction R01326. No gene is listed for this step.
(2) D-Mannose 6-phosphate <=> D-Mannose 1-phosphate (R01818, EC 5.4.2.8). Catalysed by mannose-1-phosphate guanylyltransferase / phosphomannomutase: A16R_45420.
(3) D-Mannose 1-phosphate => GDP-mannose. GTP + D-Mannose 1-phosphate <=> Diphosphate + GDP-mannose (R00885, EC 2.7.7.13). Catalysed by mannose-1-phosphate guanylyltransferase / phosphomannomutase: A16R_45420.

Further reactions
UDP-N-acetyl-alpha-D-glucosamine => UDP-N-acetyl-2-amino-2-deoxy-D-glucuronate. UDP-N-acetyl-alpha-D-glucosamine + 2 NAD+ + H2O <=> UDP-N-acetyl-2-amino-2-deoxy-D-glucuronate + 2 NADH + 2 H+ (R00421, EC 1.1.1.136). Catalysed by UDP-N-acetyl-D-glucosamine dehydrogenase: A16R_58455.
1,6-Anhydro-N-acetyl-beta-muramate => N-Acetylmuramic acid 6-phosphate. ATP + 1,6-Anhydro-N-acetyl-beta-muramate + H2O <=> ADP + N-Acetylmuramic acid 6-phosphate (R12755, EC 2.7.1.170). Catalysed by anhydro-N-acetylmuramic acid kinase: A16R_25240.
dTDP-4-amino-4,6-dideoxy-D-glucose => dTDP-4-acetamido-4,6-dideoxy-D-glucose. Acetyl-CoA + dTDP-4-amino-4,6-dideoxy-D-glucose <=> CoA + dTDP-4-acetamido-4,6-dideoxy-D-glucose (R10174, EC 2.3.1.209). Catalysed by dTDP-4-amino-4,6-dideoxy-D-glucose acyltransferase: A16R_36320.
UDP-glucose => UDP-glucuronate. UDP-glucose + H2O + 2 NAD+ <=> UDP-glucuronate + 2 NADH + 2 H+ (R00286, EC 1.1.1.22). Catalysed by UDPglucose 6-dehydrogenase: A16R_55100, A16R_61245.
UDP-glucose <=> UDP-alpha-D-galactose (R00291, EC 5.1.3.2). Catalysed by UDP-glucose 4-epimerase: A16R_05520, A16R_55800, A16R_57840.
D-Glucose 1-phosphate => ADP-glucose. ATP + D-Glucose 1-phosphate <=> Diphosphate + ADP-glucose (R00948, EC 2.7.7.27). Catalysed by glucose-1-phosphate adenylyltransferase: A16R_51800, A16R_51810.
alpha-D-Glucose 6-phosphate <=> D-Fructose 6-phosphate (R13199, EC 5.3.1.9). Catalysed by glucose-6-phosphate isomerase: A16R_52130.
D-Fructose => D-Fructose 6-phosphate. ATP + D-Fructose <=> ADP + D-Fructose 6-phosphate (R00760, EC 2.7.1.4). Catalysed by fructokinase: A16R_08440.

This pathway is Biosynthesis of nucleotide sugars - Bacillus anthracis A16R.
KEGG pathway banr01250
Class: Pathway map

Modules complete in this genome
UDP-Glc biosynthesis, Glc => UDP-Glc (M00549)
dTDP-L-Rha biosynthesis, Glc-1P => dTDP-L-Rha (M00793)
UDP-GlcNAc biosynthesis, prokaryotes, Fru-6P => UDP-GlcNAc (M00909)
UDP-MurNAc biosynthesis, Fru-6P => UDP-MurNAc (M00995)
UDP-ManNAcA biosynthesis, UDP-GlcNAc => UDP-ManNAcA (M01014)
UDP-XylNAc biosynthesis, UDP-GlcNAc => UDP-XylNAc (M01005)
